Tyrosine, Tryptophan, and Phenylalanine Metabolism in an organism or community that the file does not name
Subsystem of SRR9205627.asm1 (Gibbons-Lab/2021_microbiome_course_data), a genome-scale metabolic model of an organism or community that the file does not name. It holds 21 reactions and 28 genes.
The model file names no subsystems; reactions are grouped by the subsystem or pathway that their identifiers have in BiGG, VMH, KEGG or MetaCyc, so a group may be only a fragment of its pathway.

- D-Erythrose 4-phosphate + H2O + Phosphoenolpyruvate => 2-Dehydro-3-deoxy-D-arabino-heptonate 7-phosphate + Phosphate in the cytosol. 3-deoxy-D-arabino-heptulosonate 7-phosphate synthetase (EC 2.5.1.54), encoded by k141_49_100.
- 2-Dehydro-3-deoxy-D-arabino-heptonate 7-phosphate => 3-Dehydroquinate + Phosphate in the cytosol. 3-dehydroquinate synthase (EC 4.2.3.4), encoded by k141_39_151 or k141_80_53.
- 3-Dehydroquinate => 3-Dehydroshikimate + H2O in the cytosol. 3-dehydroquinate dehydratase, irreversible (EC 4.2.1.10), encoded by k141_108_16 or k141_111_19 or k141_39_151.
- 3-Dehydroshikimate + H+ + NADPH <=> NADP+ + Shikimate in the cytosol. Shikimate dehydrogenase (EC 1.1.1.25, 1.1.1.282), encoded by k141_22_123 or k141_39_151.
- ATP + Shikimate => ADP + H+ + Shikimate 5-phosphate in the cytosol. Shikimate kinase (EC 2.7.1.71), encoded by k141_39_151 or k141_80_53 or k141_92_25.
- Phosphoenolpyruvate + Shikimate 5-phosphate <=> 5-O-(1-Carboxyvinyl)-3-phosphoshikimate + Phosphate in the cytosol. 3-phosphoshikimate 1-carboxyvinyltransferase (EC 2.5.1.19), encoded by k141_39_151.
- 5-O-(1-Carboxyvinyl)-3-phosphoshikimate => Chorismate + Phosphate in the cytosol. Chorismate synthase (EC 4.2.3.5), encoded by k141_75_250.
- Chorismate + L-Glutamine => Anthranilate + L-Glutamate + H+ + Pyruvate in the cytosol. Anthranilate synthase (EC 4.1.3.27), encoded by k141_16_46 or k141_16_47 or (k141_16_45 and k141_16_47) or (k141_16_46 and k141_16_47).
- Anthranilate + 5-Phospho-alpha-D-ribose 1-diphosphate => Diphosphate + N-(5-Phospho-D-ribosyl)anthranilate in the cytosol. Anthranilate phosphoribosyltransferase (EC 2.4.2.18), encoded by k141_16_45 or k141_16_46 or k141_16_47.
- N-(5-Phospho-D-ribosyl)anthranilate => 1-(2-Carboxyphenylamino)-1-deoxy-D-ribulose 5-phosphate in the cytosol. Phosphoribosylanthranilate isomerase (irreversible) (EC 5.3.1.24), encoded by k141_16_43 or k141_16_44 or k141_59_23.
- 1-(2-Carboxyphenylamino)-1-deoxy-D-ribulose 5-phosphate + H+ => C'-(3-Indolyl)-glycerol 3-phosphate + CO2 + H2O in the cytosol. Indole-3-glycerol-phosphate synthase (EC 4.1.1.48), encoded by k141_16_44 or k141_16_46.
- C'-(3-Indolyl)-glycerol 3-phosphate + L-Serine => Glyceraldehyde 3-phosphate + H2O + L-Tryptophan in the cytosol. Tryptophan synthase (indoleglycerol phosphate) (EC 4.2.1.20), encoded by k141_16_42 or k141_16_48 or (k141_16_42 and k141_16_48) or (k141_16_42 and k141_22_4) or (k141_16_42 and k141_16_48 and k141_22_4).
- H2O + L-Tryptophan <=> Indole + Ammonium + Pyruvate in the cytosol. Tryptophanase (L-tryptophan) (EC 4.1.99.1), encoded by k141_37_7.
- Indole + L-Serine => H2O + L-Tryptophan in the cytosol. Tryptophan synthase (indole) (EC 4.2.1.122, 4.2.1.20), encoded by k141_16_48 or k141_22_4 or (k141_16_42 and k141_16_48).
- C'-(3-Indolyl)-glycerol 3-phosphate => Glyceraldehyde 3-phosphate + Indole in the cytosol. Tryptophan synthase (indoleglycerol phosphate) (EC 4.1.2.8, 4.2.1.20), encoded by k141_16_42 or k141_16_48 or (k141_16_42 and k141_16_48).
- 2-Oxoglutarate + L-Phenylalanine <=> L-Glutamate + Phenylpyruvate in the cytosol. Phenylalanine transaminase (EC 2.6.1.1, 2.6.1.5, 2.6.1.57, 2.6.1.9), encoded by k141_122_63 or k141_124_73 or k141_127_32 or k141_37_23 or k141_49_101 or k141_57_11 or k141_58_11 or k141_92_43.
- 2-Oxoglutarate + L-Tyrosine <=> 3-(4-Hydroxyphenyl)pyruvate + L-Glutamate in the cytosol. Tyrosine transaminase (EC 2.6.1.1, 2.6.1.5, 2.6.1.57, 2.6.1.9), encoded by k141_122_63 or k141_124_73 or k141_127_32 or k141_37_23 or k141_49_101 or k141_57_11 or k141_58_11 or k141_92_43.
- 3-(4-Hydroxyphenyl)pyruvate + L-Glutamate => 2-Oxoglutarate + L-Tyrosine in the cytosol. Tyrosine transaminase  irreversible (EC 2.6.1.1, 2.6.1.5, 2.6.1.57, 2.6.1.9), encoded by k141_122_63 or k141_57_11.
- Chorismate => Prephenate in the cytosol. Chorismate mutase (EC 5.4.99.5), encoded by k141_49_100 or k141_49_102 or k141_49_99.
- NAD+ + Prephenate => 3-(4-Hydroxyphenyl)pyruvate + CO2 + NADH in the cytosol. Prephenate dehydrogenase (EC 1.3.1.12), encoded by k141_49_99.
- H+ + Prephenate => CO2 + H2O + Phenylpyruvate in the cytosol. Prephenate dehydratase (EC 4.2.1.51, 4.2.1.91), encoded by k141_49_102.

Genes: k141_16_45, k141_16_46, k141_16_47, k141_49_100, k141_49_102, k141_49_99, k141_75_250, k141_39_151, k141_80_53, k141_108_16, k141_111_19, k141_16_44, k141_122_63, k141_124_73, k141_127_32, k141_37_23, k141_49_101, k141_57_11, k141_58_11, k141_92_43, k141_16_43, k141_59_23, k141_22_123, k141_92_25, k141_37_7, k141_16_42, k141_16_48, k141_22_4